A KEGG organism pathway
Organism: Mycoplasmoides pneumoniae 309 (Prokaryotes > Bacteria > Mycoplasmatota > Mycoplasmoides)
Derived from the reference map by orthology, which does not show that the pathway is active here.

Reactions:
Riboflavin => FMN. ATP + Riboflavin <=> ADP + FMN (R00549, EC 2.7.1.26). Catalysed by riboflavin kinase / FMN adenylyltransferase: ribF (MPNA1580).
FMN => FAD. ATP + FMN <=> Diphosphate + FAD (R00161, EC 2.7.7.2). Catalysed by riboflavin kinase / FMN adenylyltransferase: ribF.

This pathway is Riboflavin metabolism - Mycoplasmoides pneumoniae 309.
KEGG pathway mpm00740
Class: Metabolism > Metabolism of cofactors and vitamins
